One subsystem of mko_drift_model_from_modelseed (xinlia/BuildGEM), a genome-scale metabolic model of Methylomonas koyamae: 8 reactions and 7 genes.
The model file names no subsystems; reactions are grouped by the subsystem or pathway that their identifiers have in BiGG, VMH, KEGG or MetaCyc, so a group may be only a fragment of its pathway.

- ATP + Toxopyrimidine -> ADP + H+ + 4-Amino-5-phosphomethyl-2-methylpyrimidine in the cytosol. ATP:4-amino-5-hydroxymethyl-2-methylpyrimidine 5-phosphotransferase (EC 2.7.1.49), encoded by WP_221054402.1.
- ATP + H+ + 4-Amino-5-phosphomethyl-2-methylpyrimidine -> ADP + 4-Amino-2-methyl-5-diphosphomethylpyrimidine in the cytosol. ATP:4-amino-2-methyl-5-phosphomethylpyrimidine phosphotransferase (EC 2.7.4.7), encoded by WP_221054402.1.
- 4-Methyl-5--2-phosphoethyl-thiazole + 4-Amino-2-methyl-5-diphosphomethylpyrimidine -> PPi + Thiamine phosphate in the cytosol. 2-methyl-4-amino-5-hydroxymethylpyrimidine-diphosphate:4-methyl-5-(2-phosphoethyl)-thiazole 2-methyl-4-aminopyridine-5-methenyltransferase (EC 2.5.1.3), encoded by WP_221054401.1.
- ATP + H+ + Thiamine phosphate -> ADP + TPP in the cytosol. ATP:thiamin-phosphate phosphotransferase (EC 2.7.4.16), encoded by WP_054762458.1.
- 2 H+ + 4-Amino-2-methyl-5-diphosphomethylpyrimidine + 2-(2-Carboxy-4-methylthiazol-5-yl)ethyl phosphate -> CO2 + PPi + Thiamine phosphate in the cytosol. thiamine-phosphate diphosphorylase (EC 2.5.1.3), encoded by WP_221054401.1.
- S-Adenosyl-L-methionine + AIR <-> Formate + L-Methionine + H+ + CO + 4-Amino-5-phosphomethyl-2-methylpyrimidine + 5'-Deoxyadenosine in the cytosol. thiC (gene name) (EC 4.1.99.17), encoded by WP_221053834.1.
- Pyruvate + H+ + Glyceraldehyde3-phosphate -> CO2 + 1-deoxy-D-xylulose5-phosphate in the cytosol. 1-Deoxy-D-xylulose-5-phosphate pyruvate-lyase (carboxylating) (EC 2.2.1.7), encoded by WP_221053341.1 or WP_221053339.1.
- O2 + Glycine -> H2O2 + Iminoglycine in the cytosol. glycine oxidase (EC 1.4.3.19), encoded by WP_054760111.1.

Genes: WP_221054401.1, WP_221054402.1, WP_221053341.1, WP_221053339.1, WP_054762458.1, WP_054760111.1, WP_221053834.1

Subsystem: Thiamine metabolism